Threonine and Lysine Metabolism in an organism or community that the file does not name
Subsystem of M. barkeri iAF692 (zakandrewking/Theseus), a genome-scale metabolic model of an organism or community that the file does not name. It holds 12 reactions and 13 genes.

1. dihydrodipicolinate synthase (DHDPS), EC 4.2.1.52
   L-Aspartate 4-semialdehyde + Pyruvate -> 2,3-Dihydrodipicolinate + H+ + 2 H2O  (cytosol)
   Genes: Mbar_A1150
   Evidence: PMID 14532061

2. dihydrodipicolinate reductase (NADPH) (DHDPRy), EC 1.3.1.26
   2,3-Dihydrodipicolinate + H+ + NADPH -> NADP+ + 2,3,4,5-Tetrahydrodipicolinate  (cytosol)
   Genes: Mbar_A1151
   Evidence: PMID 14532061

3. diaminopimelate dehydrogenase (DAPDH)
   2 H+ + NADPH + Ammonium + 2,3,4,5-Tetrahydrodipicolinate -> meso-2,6-Diaminoheptanedioate + NADP+  (cytosol)

4. diaminopimelate decarboxylase (DAPDC), EC 4.1.1.20
   meso-2,6-Diaminoheptanedioate + H+ -> CO2 + L-Lysine  (cytosol)
   Genes: Mbar_A1641
   Evidence: PMID 14532061

5. lysine 2,3-aminomutase (LYSAM), EC 5.4.3.2
   L-Lysine <-> (3S)-3,6-Diaminohexanoate  (cytosol)
   Genes: Mbar_A0670
   Evidence: PMID 14532061

6. beta-lysine acetyltransferase (BLAT)
   (3S)-3,6-Diaminohexanoate + Acetyl-CoA -> CoA + H+ + N-epsilon-acetyl-beta-lysine  (cytosol)
   Genes: Mbar_A0671
   Evidence: PMID 14532061

7. Lysyl-tRNA synthetase (LYSTRS), EC 6.1.1.6
   ATP + L-Lysine + tRNA(Lys) -> AMP + L-Lysine-tRNA (Lys) + Diphosphate  (cytosol)
   Genes: Mbar_A1667 or Mbar_A1507

8. homocitrate synthase (HCITS), EC 4.1.3.21
   Acetyl-CoA + 2-Oxoglutarate + H2O -> CoA + H+ + 2-Hydroxybutane-1,2,4-tricarboxylate  (cytosol)
   Genes: Mbar_A2268 or Mbar_A2269

9. homoserine kinase (HSK), EC 2.7.1.39
   ATP + L-Homoserine -> ADP + H+ + O-Phospho-L-homoserine  (cytosol)

10. threonine synthase (THRS), EC 4.2.3.1
   H2O + O-Phospho-L-homoserine -> Phosphate + L-Threonine  (cytosol)
   Genes: Mbar_A3541 or Mbar_A2049

11. Threonine Aldolase (THRAr), EC 4.1.2.5
   L-Threonine <-> Acetaldehyde + Glycine  (cytosol)
   Genes: Mbar_A2316
   Evidence: PMID 15349715

12. Threonyl-tRNA synthetase (THRTRS), EC 6.1.1.3
   ATP + L-Threonine + tRNA(Thr) -> AMP + Diphosphate + L-Threonyl-tRNA(Thr)  (cytosol)
   Genes: Mbar_A2945

Genes: Mbar_A0671, Mbar_A1641, Mbar_A1151, Mbar_A1150, Mbar_A2268, Mbar_A2269, Mbar_A0670, Mbar_A1667, Mbar_A1507, Mbar_A2316, Mbar_A3541, Mbar_A2049, Mbar_A2945